One subsystem of The Consensus Genome-Scale Metabolic Model of Kluyveromyces marxianus (LabFisUFV/KmarxianusEthanol), a genome-scale metabolic model of Kluyveromyces marxianus: 75 reactions and 62 genes.

- ATP + H2O -> ADP + H+ + phosphate in the cytoplasm. ATP phosphohydrolase (EC 3.6.1.3, 3.6.1.5, 3.6.1.8, 3.6.1.15), encoded by CHD1 [KLMA_30300] or ISW1 [KLMA_20408] or ISW2 [KLMA_60284] or MOT1 [KLMA_10772] or MYO2 [KLMA_50113] or SNF2 [KLMA_50295] or YND1 [KLMA_50381].
- ATP + H2O -> ADP + H+ + phosphate in the mitochondrion. ATP phosphohydrolase (EC 3.6.1.3, 3.6.1.5, 3.6.1.8, 3.6.1.15), encoded by MOT1 [KLMA_10772] or MYO2 [KLMA_50113].
- dGDP + 2 H+ + phosphoenolpyruvate -> dGTP + pyruvate in the cytoplasm. dGTP:pyruvate 2-O-phosphotransferase (EC 2.7.1.40), encoded by CDC19 [KLMA_60219].
- dGTP + H2O -> dGMP + diphosphate + 2 H+ in the cytoplasm. 2'-Deoxyguanosine 5'-triphosphate diphosphohydrolase (EC 3.6.1.19), encoded by GDA1 [KLMA_30281] or HAM1 [KLMA_30042] or YND1 [KLMA_50381].
- dGMP + H2O -> 2'-deoxyguanosine + phosphate in the cytoplasm. 2'-Deoxyguanosine 5'-monophosphate phosphohydrolase (EC 3.1.3.5), encoded by ISN1 [KLMA_30643] or SDT1 [KLMA_30679].
- 2'-deoxyguanosine + phosphate -> 2-deoxy-D-ribose 1-phosphate + guanine in the cytoplasm. Deoxyguanosine:orthophosphate ribosyltransferase (EC 2.4.2.1, 2.4.2.4), encoded by PNP1 [KLMA_70249].
- guanine + H+ + H2O -> 9H-xanthine + ammonium in the cytoplasm. Guanine aminohydrolase (EC 3.5.4.3), encoded by GUD1 [KLMA_50613].
- ATP -> 3,5-cyclic AMP + diphosphate in the cytoplasm. ATP diphosphate-lyase (cyclizing; 3',5'-cyclic-AMP-forming) (EC 4.6.1.1), encoded by CYR1 [KLMA_30227].
- 3,5-cyclic AMP + H2O -> AMP + H+ in the cytoplasm. adenosine 3',5'-phosphate 5'-nucleotidohydrolase (EC 3.1.4.17, 3.1.4.53), encoded by PDE1 [KLMA_60406] or PDE2 [KLMA_30588].
- ADP + H2O -> AMP + H+ + phosphate in the cytoplasm. ADP phosphohydrolase (EC 3.6.1.5), encoded by YND1 [KLMA_50381].
- ADP + ATP + H+ -> P(1),P(4)-bis(5-adenosyl) tetraphosphate + phosphate in the cytoplasm. ADP:ATP adenylyltransferase (EC 2.7.7.53), encoded by APA2 [KLMA_10035].
- AMP + ATP -> 2 ADP in the cytoplasm. ATP:AMP phosphotransferase (EC 2.7.4.3), encoded by ADK1 [KLMA_20165] or ADK2 [KLMA_30292].
- AMP + H+ + H2O -> ammonium + IMP in the cytoplasm. AMP aminohydrolase (EC 3.5.4.6, 3.5.4.17), encoded by AMD1 [KLMA_70014].
- H2O + IMP -> inosine + phosphate in the cytoplasm. Inosine 5'-monophosphate phosphohydrolase (EC 3.1.3.5), encoded by ISN1 [KLMA_30643] or SDT1 [KLMA_30679].
- inosine + phosphate <-> alpha-D-ribose 1-phosphate + hypoxanthine in the cytoplasm. inosine:phosphate alpha-D-ribosyltransferase (EC 2.4.2.1, 2.4.2.15), encoded by PNP1 [KLMA_70249].
- adenosine + phosphate <-> adenine + alpha-D-ribose 1-phosphate in the cytoplasm. Adenosine:phosphate alpha-D-ribosyltransferase (EC 2.4.2.1), encoded by PNP1 [KLMA_70249].
- adenine + H+ + H2O -> ammonium + hypoxanthine in the cytoplasm. Adenine aminohydrolase (EC 3.5.4.2), encoded by AAH1 [KLMA_10747].
- H2O + IMP <-> phosphoribosyl-formamido-carboxamide in the cytoplasm. IMP 1,2-hydrolase (decyclizing) (EC 2.1.2.3, 3.5.4.10), encoded by ADE17 [KLMA_40081].
- H2O + IMP + NAD <-> H+ + NADH + xanthosine-5-phosphate in the cytoplasm. IMP:NAD+ oxidoreductase (EC 1.1.1.205), encoded by IMD4 [KLMA_50183].
- ammonium + ATP + xanthosine-5-phosphate -> AMP + diphosphate + GMP + 2 H+ in the cytoplasm. Xanthosine-5'-phosphate:ammonia ligase (AMP-forming) (EC 6.3.4.1, 6.3.5.2), encoded by GUA1 [KLMA_10317].
- ATP + GMP -> ADP + GDP in the cytoplasm. ATP:GMP phosphotransferase (EC 2.7.4.8), encoded by GUK1 [KLMA_40571].
- GMP + H2O -> guanosine + phosphate in the cytoplasm. Guanosine 5'-monophosphate phosphohydrolase (EC 3.1.3.5), encoded by ISN1 [KLMA_30643] or SDT1 [KLMA_30679].
- guanosine + phosphate -> alpha-D-ribose 1-phosphate + guanine in the cytoplasm. guanosine:phosphate alpha-D-ribosyltransferase (EC 2.4.2.1, 2.4.2.15), encoded by PNP1 [KLMA_70249].
- diphosphate + GMP -> guanine + PRPP in the cytoplasm. GMP:diphosphate 5-phospho-alpha-D-ribosyltransferase (EC 2.4.2.7, 2.4.2.8, 2.4.2.22), encoded by APT1 [KLMA_40587] or HPT1 [KLMA_10294] or XPT1 [KLMA_40502].
- H2O + L-glutamine + PRPP -> 5-phosphoribosylamine + diphosphate + L-glutamate in the cytoplasm. 5-phosphoribosylamine:diphosphate phospho-alpha-D-ribosyltransferase (glutamate-amidating) (EC 2.4.2.14), encoded by ADE4 [KLMA_10505].
- 5-phosphoribosylamine + ATP + L-glycine -> 5-phospho-ribosyl-glycineamide + ADP + H+ + phosphate in the cytoplasm. 5-Phospho-D-ribosylamine:glycine ligase (ADP-forming) (EC 6.3.4.13), encoded by ADE57 [KLMA_30697].
- 10-formyl-THF + 5-phospho-ribosyl-glycineamide + H+ -> 5-phosphoribosyl-N-formylglycineamide + THF in the cytoplasm. 10-Formyltetrahydrofolate:5'-phosphoribosylglycinamide formyltransferase (EC 2.1.2.2), encoded by ADE57 [KLMA_30697] or ADE8 [KLMA_30650].
- 5-phosphoribosyl-N-formylglycineamide + ATP + H2O + L-glutamine -> 5-phosphoribosyl-N-formylglycineamidine + ADP + H+ + L-glutamate + phosphate in the cytoplasm. 5'-Phosphoribosylformylglycinamide:L-glutamine amido-ligase (ADP-forming) (EC 6.3.5.3), encoded by ADE6 [KLMA_50283].
- 5-phosphoribosyl-N-formylglycineamidine + ATP -> 5-phosphoribosyl-5-aminoimidazole + ADP + H+ + phosphate in the cytoplasm. 2-(Formamido)-N1-(5-phosphoribosyl)acetamidine cyclo-ligase (ADP-forming) (EC 6.3.3.1), encoded by ADE57 [KLMA_30697].
- 5-phosphoribosyl-5-aminoimidazole + CO2 -> 2 H+ + phosphoribosyl-carboxy-aminoimidazole in the cytoplasm. 1-(5-phospho-D-ribosyl)-5-amino-4-imidazolecarboxylate carboxy-lyase (EC 4.1.1.21), encoded by ADE2 [KLMA_20598].
- ATP + L-aspartate + phosphoribosyl-carboxy-aminoimidazole -> 5-phosphoribosyl-4-(N-succinocarboxamide)-5-aminoimidazole + ADP + H+ + phosphate in the cytoplasm. 1-(5-Phosphoribosyl)-5-amino-4-carboxyimidazole:L-aspartate ligase (ADP-forming) (EC 6.3.2.6), encoded by ADE1 [KLMA_10189].
- 5-phosphoribosyl-4-(N-succinocarboxamide)-5-aminoimidazole <-> AICAR + fumarate in the cytoplasm. 1-(5'-Phosphoribosyl)-5-amino-4-(N-succinocarboxamide)-imidazole AMP-lyase (EC 4.3.2.2), encoded by ADE13 [KLMA_30075].
- AICAR + diphosphate -> 5-amino-4-imidazolecarboxyamide + PRPP in the cytoplasm. 1-(5'-Phosphoribosyl)-5-amino-4-imidazolecarboxamide:pyrophosphate phosphoribosyltransferase (EC 2.4.2.7), encoded by APT1 [KLMA_40587].
- 10-formyl-THF + AICAR + 2 H+ -> phosphoribosyl-formamido-carboxamide + THF in the cytoplasm. 10-Formyltetrahydrofolate:5'-phosphoribosyl-5-amino-4-imidazolecarboxamide formyltransferase (EC 2.1.2.3), encoded by ADE17 [KLMA_40081].
- ATP + H2O + L-glutamine + xanthosine-5-phosphate -> AMP + diphosphate + GMP + 2 H+ + L-glutamate in the cytoplasm. Xanthosine-5'-phosphate:L-glutamine amido-ligase (AMP-forming) (EC 6.3.5.2), encoded by GUA1 [KLMA_10317].
- diphosphate + xanthosine-5-phosphate -> 9H-xanthine + PRPP in the cytoplasm. XMP:pyrophosphate phosphoribosyltransferase (EC 2.4.2.8, 2.4.2.22), encoded by HPT1 [KLMA_10294] or XPT1 [KLMA_40502].
- H2O + xanthosine-5-phosphate -> phosphate + xanthosine in the cytoplasm. Xanthosine 5'-phosphate phosphohydrolase (EC 3.1.3.5), encoded by ISN1 [KLMA_30643] or SDT1 [KLMA_30679].
- phosphate + xanthosine -> 9H-xanthine + alpha-D-ribose 1-phosphate in the cytoplasm. Xanthosine:orthophosphate ribosyltransferase (EC 2.4.2.1, 2.4.2.-), encoded by PNP1 [KLMA_70249].
- diphosphate + IMP -> hypoxanthine + PRPP in the cytoplasm. IMP:diphosphate phospho-D-ribosyltransferase (EC 2.4.2.8), encoded by HPT1 [KLMA_10294] or XPT1 [KLMA_40502].
- GTP + IMP + L-aspartate -> adenylo-succinate + GDP + 3 H+ + phosphate in the cytoplasm. IMP:L-aspartate ligase (GDP-forming) (EC 6.3.4.4), encoded by KLMA_50610.
- adenylo-succinate -> AMP + fumarate in the cytoplasm. N6-(1,2-dicarboxyethyl)AMP AMP-lyase (fumarate-forming) (EC 4.3.2.2), encoded by ADE13 [KLMA_30075].
- AMP + H2O -> adenosine + phosphate in the cytoplasm. Adenosine 5'-monophosphate phosphohydrolase (EC 3.1.3.5), encoded by ISN1 [KLMA_30643] or SDT1 [KLMA_30679].
- adenosine + ATP -> ADP + AMP + H+ in the cytoplasm. ATP:adenosine 5'-phosphotransferase (EC 2.7.1.20, 2.7.1.74), encoded by ADO1 [KLMA_60427] or URK1 [KLMA_60464].
- adenosine + H+ + H2O -> ammonium + inosine in the cytoplasm. Adenosine aminohydrolase (EC 3.5.4.4), encoded by TAD1 [KLMA_30705] or TAD2 [KLMA_30405].
- AMP + diphosphate -> adenine + PRPP in the cytoplasm. AMP:diphosphate phospho-D-ribosyltransferase (EC 2.4.2.7, 2.4.2.8), encoded by APT1 [KLMA_40587] or HPT1 [KLMA_10294] or XPT1 [KLMA_40502].
- GDP + H2O -> GMP + H+ + phosphate in the cytoplasm. GDP phosphohydrolase (EC 3.6.1.5, 3.6.1.6, 3.6.1.42), encoded by GDA1 [KLMA_30281] or YND1 [KLMA_50381].
- ATP + GDP + H+ <-> ADP + GTP in the cytoplasm. ATP:GDP phosphotransferase (EC 2.7.4.6), encoded by NDK1 [KLMA_10663].
- GTP + H2O -> GDP + 2 H+ + phosphate in the cytoplasm. GTP phosphohydrolase (EC 3.6.1.5, 3.6.5.1, 3.6.5.2, 3.6.5.3), encoded by DNM1 [KLMA_20110] or FZO1 [KLMA_10794] or GEM1 [KLMA_30595] or GUF1 [KLMA_10222] or MGM1 [KLMA_20808] or RHO2 [KLMA_80208] or SAR1 [KLMA_40556] or VPS1 [KLMA_30071] or YND1 [KLMA_50381].
- GTP + H2O -> diphosphate + GMP + 2 H+ in the cytoplasm. GTP diphosphohydrolase (diphosphate-forming); (EC 3.6.1.8, 3.6.1.19), encoded by GDA1 [KLMA_30281] or HAM1 [KLMA_30042] or YND1 [KLMA_50381].
- GDP + 2 H+ + phosphoenolpyruvate -> GTP + pyruvate in the cytoplasm. GTP:pyruvate 2-O-phosphotransferase (EC 2.7.1.40), encoded by CDC19 [KLMA_60219].
- GTP -> 3,5-cyclic GMP + diphosphate + H+ in the cytoplasm. GTP diphosphate-lyase (cyclizing; 3',5'-cyclic-GMP-forming) (EC 4.6.1.1, 4.6.1.2), encoded by CYR1 [KLMA_30227].
- 3,5-cyclic GMP + H2O -> GMP + H+ in the cytoplasm. Guanosine 3',5'-cyclic phosphate 5'-nucleotidohydrolase (EC 3.1.4.17, 3.1.4.35), encoded by PDE1 [KLMA_60406] or PDE2 [KLMA_30588].
- H2O + ITP -> H+ + IDP + phosphate in the cytoplasm. ITP phosphohydrolase (EC 3.6.1.5), encoded by YND1 [KLMA_50381].
- H2O + IDP -> H+ + IMP + phosphate in the cytoplasm. IDP phosphohydrolase (EC 3.6.1.5, 3.6.1.6), encoded by GDA1 [KLMA_30281] or YND1 [KLMA_50381].
- H2O + ITP -> diphosphate + H+ + IMP in the cytoplasm. Inosine 5'-triphosphate pyrophosphohydrolase (EC 3.6.1.8, 3.6.1.19), encoded by GDA1 [KLMA_30281] or HAM1 [KLMA_30042] or YND1 [KLMA_50381].
- ADP-ribose + H2O -> AMP + D-ribose 5-phosphate + 2 H+ in the cytoplasm. ADP-ribose ribophosphohydrolase (EC 3.6.1.13, 3.6.1.21, 3.6.1.-), encoded by YSA1 [KLMA_80296].
- ATP + dAMP <-> ADP + dADP in the cytoplasm. ATP:dAMP phosphotransferase (EC 2.7.4.3, 2.7.4.11), encoded by ADK1 [KLMA_20165] or ADK2 [KLMA_30292] or FAP7 [KLMA_50317].
- ATP + TRX1 -> dATP + H2O + TRX1 disulphide in the cytoplasm. 2'-Deoxyadenosine 5'-triphosphate:oxydized-thioredoxin 2'-oxidoreductase (EC 1.17.4.2), encoded by TRX2 [KLMA_60077].
- GTP + TRX1 -> dGTP + H2O + TRX1 disulphide in the cytoplasm. 2'-Deoxyguanosine 5'-triphosphate:oxydized-thioredoxin 2'-oxidoreductase (EC 1.17.4.2), encoded by TRX2 [KLMA_60077].
- dAMP + H2O -> 2'-deoxyadenosine + phosphate in the cytoplasm. 2'-Deoxyadenosine 5'-monophosphate phosphohydrolase (EC 3.1.3.5), encoded by ISN1 [KLMA_30643] or SDT1 [KLMA_30679].
- 2'-deoxyadenosine + H+ + H2O -> 2'-deoxyinosine + ammonium in the cytoplasm. Deoxyadenosine aminohydrolase (EC 3.5.4.4), encoded by TAD1 [KLMA_30705] or TAD2 [KLMA_30405].
- 2'-deoxyinosine + phosphate -> 2-deoxy-D-ribose 1-phosphate + hypoxanthine in the cytoplasm. Deoxyinosine:orthophosphate ribosyltransferase (EC 2.4.2.1, 2.4.2.4), encoded by PNP1 [KLMA_70249].
- 2'-deoxyadenosine + phosphate -> 2-deoxy-D-ribose 1-phosphate + adenine in the cytoplasm. Deoxyadenosine:orthophosphate ribosyltransferase (EC 2.4.2.1), encoded by PNP1 [KLMA_70249].
- H2O + oxygen + urate -> 5-hydroxyisourate + hydrogen peroxide in the cytoplasm. Urate:oxygen oxidoreductase (EC 1.7.3.3), encoded by KLMA_20057.
- 5-hydroxyisourate + H2O <-> 5-hydroxy-2-oxo-4-ureido-2,5-dihydro-1H-imidazole-5-carboxylate in the cytoplasm. 5-hydroxyisourate amidohydrolase (EC 3.5.2.17), encoded by KLMA_60206.
- allantoin + H2O <-> allantoate + H+ in the cytoplasm. Allantoin amidohydrolase (EC 3.5.2.5), encoded by DAL1 [KLMA_10192].
- allantoate + H2O -> (-)-ureidoglycolate + urea in the cytoplasm. Allantoate amidinohydrolase (EC 3.5.3.4), encoded by DAL2 [KLMA_40512].
- (-)-ureidoglycolate + 2 H+ + H2O -> 2 ammonium + CO2 + glyoxylate in the cytoplasm. (S)-ureidoglycolate amidohydrolase (decarboxylating) (EC 3.5.3.19), encoded by DAL3 [KLMA_10818].
- H2O + XTP -> diphosphate + H+ + xanthosine-5-phosphate in the cytoplasm. XTP pyrophosphohydrolase (EC 3.6.1.19), encoded by GDA1 [KLMA_30281] or HAM1 [KLMA_30042] or YND1 [KLMA_50381].
- guanosine 3-diphosphate 5-triphosphate + H2O -> guanosine 3,5-bis(diphosphate) + H+ + phosphate in the cytoplasm. guanosine 3'-diphosphate 5'-triphosphate 5'-phosphohydrolase (EC 3.6.1.11, 3.6.1.40), encoded by PPX1 [KLMA_40488].
- dITP + H2O -> 2'-deoxyinosine 5-phosphate + diphosphate + H+ in the cytoplasm. 2'-Deoxyinosine-5'-triphosphate pyrophosphohydrolase (EC 3.6.1.19), encoded by GDA1 [KLMA_30281] or HAM1 [KLMA_30042] or YND1 [KLMA_50381].
- 3-phospho-5-adenylyl sulfate + H2O -> adenosine 3',5'-bismonophosphate + 2 H+ + sulphate in the cytoplasm. 3'-phosphoadenylyl-sulfate sulfohydrolase; (EC 3.6.1.9, 3.6.2.2), encoded by NPP1 [KLMA_10559].
- ATP + H+ + sulphate -> 5-adenylyl sulfate + diphosphate in the cytoplasm. ATP:sulfate adenylyltransferase (EC 2.7.7.4), encoded by MET3 [KLMA_80061].
- 5-adenylyl sulfate + ATP -> 3-phospho-5-adenylyl sulfate + ADP + H+ in the cytoplasm. ATP:adenylylsulfate 3'-phosphotransferase (EC 2.7.1.25), encoded by MET14 [KLMA_30070].
- 5-adenylyl sulfate + ATP -> P(1),P(4)-bis(5-adenosyl) tetraphosphate + sulphate in the cytoplasm. APS:ATP adenylyltransferase (EC 2.7.7.53), encoded by APA2 [KLMA_10035].

Genes: CHD1, ISW1, ISW2, MOT1, MYO2, SNF2, YND1, CDC19, CYR1, APA2, ADK1, ADK2, AMD1, ISN1, SDT1, ADO1, URK1, APT1, HPT1, XPT1, PDE1, PDE2, GDA1, NDK1, GUK1, DNM1, FZO1, GEM1, GUF1, MGM1, RHO2, SAR1, VPS1, HAM1, DAL3, NPP1, MET14, MET3, YSA1, ADE4, ADE13, ADE17, IMD4, KLMA_50610, GUA1, AAH1, FAP7, TAD1, TAD2, PNP1, GUD1, TRX2, KLMA_20057, DAL2, DAL1, PPX1, ADE57, ADE2, ADE8, ADE6, ADE1, KLMA_60206

Subsystem: Purine metabolism